alpha-Linolenic acid metabolism in Helicobacter hepaticus (strain ATCC 51449 / 3B1)
Subsystem of Path2Models BMID000000141955, a genome-scale metabolic model of Helicobacter hepaticus (strain ATCC 51449 / 3B1). It holds 2 reactions and 1 gene.
The model assigns no subsystems; reactions are grouped by the KEGG pathway of their KEGG reaction, so a group may be only a fragment of its pathway. Arrows are two-way because the pipeline did not curate directions.

- alpha-linolenate + 1-acylglycerophosphocholine <-> a 1,2-diacyl-sn-glycero-3-phosphocholine + H2O in the intracellular. R07859 (EC 3.1.1.4), encoded by HH0853.
- 2-acylglycerophosphocholine + alpha-linolenate <-> a 1,2-diacyl-sn-glycero-3-phosphocholine + H2O in the intracellular. R07860 (EC 3.1.1.32), encoded by HH0853.